Organism: Bos taurus
Category: Metabolic

## Summary
A triglyceride (TG, triacylglycerol, TAG, or triacylglyceride) is an ester derived from glycerol and three fatty acids. Triglycerides are the main constituents of body fat in humans and other animals, as well as vegetable fat. They are also present in the blood to enable the bidirectional transference of adipose fat and blood glucose from the liver, and are a major component of human skin oils (Wikipedia). De novo biosynthesis of triglycerides is also known as the phosphatidic acid pathway, and it is mainly associated with the liver and adipose tissue. All membrane-localized enzymes are coloured dark green in the image. First, dihydroxyacetone phosphate (or glycerone phosphate) from glycolysis is used by the cytosolic enzyme glycerol-3-phosphate dehydrogenase [NAD(+)] to synthesize sn-glycerol 3-phosphate. Second, the mitochondrial outer membrane enzyme glycerol-3-phosphate acyltransferase esterifies an acyl-group to the sn-1 position of sn-glycerol 3-phosphate to form 1-acyl-sn-glycerol 3-phosphate (lysophosphatidic acid or LPA). The next three steps are localized to the endoplasmic reticulum membrane. The enzyme 1-acyl-sn-glycerol-3-phosphate acyltransferase converts LPA into phosphatidic acid (1,2-diacyl-sn-glycerol 3-phosphate) by esterifying an acyl-group to the sn-2 position of the glycerol backbone. Next, magnesium-dependent phosphatidate phosphatase catalyzes the conversion of phosphatidic acid into diacylglycerol. Last, the enzyme diacylglycerol O-acyltransferase synthesizes triacylglycerol from diacylglycerol and a fatty acyl-CoA.

## Steps
1. NADH + Dihydroxyacetone phosphate + Hydrogen Ion => NAD + Glycerol 3-phosphate; catalyst: Glycerol-3-phosphate dehydrogenase [NAD(+)], cytoplasmic (GPD1)
2. alpha-Linolenoyl-CoA + Glycerol 3-phosphate => Coenzyme A + LPA(18:3(9Z,12Z,15Z)/0:0); catalyst: Dihydroxyacetone phosphate acyltransferase (GNPAT)
3. Transport: LPA(18:3(9Z,12Z,15Z)/0:0) [Mitochondrial Outer Membrane] => LPA(18:3(9Z,12Z,15Z)/0:0) [Endoplasmic Reticulum Membrane]
4. Osbondoyl-CoA + LPA(18:3(9Z,12Z,15Z)/0:0) => Coenzyme A + PA(18:3(9Z,12Z,15Z)/22:5(4Z,7Z,10Z,13Z,16Z)); catalyst: 1-acyl-sn-glycerol-3-phosphate acyltransferase alpha (AGPAT1)
5. PA(18:3(9Z,12Z,15Z)/22:5(4Z,7Z,10Z,13Z,16Z)) + Water => DG(18:3(9Z,12Z,15Z)/22:5(4Z,7Z,10Z,13Z,16Z)/0:0) + Phosphate; catalyst: Lipin 1 (LPIN1)
6. Clupanodonoyl-CoA + DG(18:3(9Z,12Z,15Z)/22:5(4Z,7Z,10Z,13Z,16Z)/0:0) => Coenzyme A + TG(18:3(9Z,12Z,15Z)/22:5(4Z,7Z,10Z,13Z,16Z)/22:5(7Z,10Z,13Z,16Z,19Z)); catalyst: Diacylglycerol O-acyltransferase 1 (DGAT1)

## Linked pathways
Glycolysis via Dihydroxyacetone phosphate

## Proteins
Glycerol-3-phosphate dehydrogenase [NAD(+)], cytoplasmic (GPD1, Q5EA88); Dihydroxyacetone phosphate acyltransferase (GNPAT, A4IF87); Lipin 1 (LPIN1, E1BPE8); Diacylglycerol O-acyltransferase 1 (DGAT1, Q8MK44); 1-acyl-sn-glycerol-3-phosphate acyltransferase alpha (AGPAT1, Q95JH2)

## Metabolites
Clupanodonoyl-CoA; Coenzyme A; DG(18:3(9Z,12Z,15Z)/22:5(4Z,7Z,10Z,13Z,16Z)/0:0); Dihydroxyacetone phosphate; Glycerol 3-phosphate; Hydrogen Ion; LPA(18:3(9Z,12Z,15Z)/0:0); NAD; NADH; Osbondoyl-CoA; PA(18:3(9Z,12Z,15Z)/22:5(4Z,7Z,10Z,13Z,16Z)); Phosphate; TG(18:3(9Z,12Z,15Z)/22:5(4Z,7Z,10Z,13Z,16Z)/22:5(7Z,10Z,13Z,16Z,19Z)); Water; alpha-Linolenoyl-CoA

Pathway: De Novo Triacylglycerol Biosynthesis TG(18:3(9Z,12Z,15Z)/22:5(4Z,7Z,10Z,13Z,16Z)/22:5(7Z,10Z,13Z,16Z,19Z)) (SMP0075997, PW077013)